Vibrionaceae_NWS_MAG_00017_testmultiplegenomes (TheMEMOLab/SalmonMicrobialGenomeAtlas_SMGA): Reactions with no subsystem (part 1 of 3)
Organism: an organism or community that the file does not name
302 reactions and 211 genes.

- 2 H+ + Hydrogen peroxide + 2 Ferrocytochrome c-553 <=> 2 H2O + 2 Ferricytochrome c-553 in the cytosol. ferrocytochrome c hydrogen peroxide oxidoreductase (EC 1.11.1.5), encoded by Vibrionaceae_NWS_MAG_00017__testmultiplegenomes.RAST.CDS.2213 or Vibrionaceae_NWS_MAG_00017__testmultiplegenomes.RAST.CDS.368 or Vibrionaceae_NWS_MAG_00017__testmultiplegenomes.RAST.CDS.260.
- 4 H+ + 4 Ferrocytochrome c-553 + O2 => 2 H2O + 4 Ferricytochrome c-553 in the cytosol. Ferrocytochrome c oxygen oxidoreductase (EC 1.7.2.1, 1.9.3.1), encoded by Vibrionaceae_NWS_MAG_00017__testmultiplegenomes.RAST.CDS.2099 or Vibrionaceae_NWS_MAG_00017__testmultiplegenomes.RAST.CDS.2102 or Vibrionaceae_NWS_MAG_00017__testmultiplegenomes.RAST.CDS.2100.
- ATP + H+ + Diphosphate <=> ADP + Inorganic triphosphate in the cytosol. polyphosphate kinase (EC 2.7.4.1), encoded by Vibrionaceae_NWS_MAG_00017__testmultiplegenomes.RAST.CDS.2878 or Vibrionaceae_NWS_MAG_00017__testmultiplegenomes.RAST.CDS.2877.
- H2O + Inorganic triphosphate => 2 H+ + Phosphate + Diphosphate in the cytosol. Triphosphate phosphohydrolase (EC 3.6.1.1, 3.6.1.25), encoded by Vibrionaceae_NWS_MAG_00017__testmultiplegenomes.RAST.CDS.2951.
- AMP + Inorganic triphosphate <=> ADP + Diphosphate in the cytosol. adenylate kinase Inorganic triphosphate, encoded by Vibrionaceae_NWS_MAG_00017__testmultiplegenomes.RAST.CDS.3145.
- 2 ATP + Reduced-Flavoproteins + 2 Cbi(II) <=> 3 H+ + 2 Inorganic triphosphate + 2 Adenosyl cobinamide + Oxidized-Flavoproteins in the cytosol. R_rxn42230 (EC 2.5.1.17), encoded by Vibrionaceae_NWS_MAG_00017__testmultiplegenomes.RAST.CDS.1947.
- D-Glucose 6-phosphate <=> D-Fructose 6-phosphate in the cytosol. D glucose 6 phosphate aldose ketose isomerase (EC 5.3.1.9), encoded by Vibrionaceae_NWS_MAG_00017__testmultiplegenomes.RAST.CDS.2803.
- H2O + Dihydroxyacetone phosphate => Phosphate + Dihydroxyacetone in the cytosol. Glycerone phosphate phosphohydrolase (EC 3.1.3.1, 3.1.3.2), encoded by Vibrionaceae_NWS_MAG_00017__testmultiplegenomes.RAST.CDS.2284.
- H2O + L-Cystathionine => Pyruvate + Ammonium + L-Homocysteine in the cytosol. Cystathionine L homocysteine lyase deaminating (EC 4.4.1.8), encoded by Vibrionaceae_NWS_MAG_00017__testmultiplegenomes.RAST.CDS.2810.
- Pyruvate + CTP => H+ + Phosphoenolpyruvate + CDP in the cytosol. CTP pyruvate 2 O phosphotransferase (EC 2.7.1.40), encoded by Vibrionaceae_NWS_MAG_00017__testmultiplegenomes.RAST.CDS.1587.
- CDP + grxr <=> H2O + DCDP + grxo in the cytosol. ribonucleoside diphosphate reductase CDP glutaredoxin, encoded by Vibrionaceae_NWS_MAG_00017__testmultiplegenomes.RAST.CDS.3212.
- 3'-Phosphoadenylyl sulfate + grxr <=> H+ + Adenosine 3',5'-bisphosphate + Sulfite + grxo in the cytosol. phosphoadenylyl sulfate reductase glutaredoxin (EC 1.8.4.8), encoded by Vibrionaceae_NWS_MAG_00017__testmultiplegenomes.RAST.CDS.3212.
- ADP + grxr <=> H2O + DADP + grxo in the cytosol. ribonucleoside diphosphate reductase ADP glutaredoxin, encoded by Vibrionaceae_NWS_MAG_00017__testmultiplegenomes.RAST.CDS.3212.
- H+ + GMP + DATP <=> GDP + DADP in the cytosol. Guanylate kinase, encoded by Vibrionaceae_NWS_MAG_00017__testmultiplegenomes.RAST.CDS.1447.
- UDP + grxr <=> H2O + DUDP + grxo in the cytosol. ribonucleoside diphosphate reductase UDP glutaredoxin, encoded by Vibrionaceae_NWS_MAG_00017__testmultiplegenomes.RAST.CDS.3212.
- H2O + Adenosine 3',5'-bisphosphate => Phosphate + AMP in the cytosol. Adenosine 3 5 bisphosphate 3 phosphohydrolase (EC 3.1.3.7), encoded by Vibrionaceae_NWS_MAG_00017__testmultiplegenomes.RAST.CDS.2249 or Vibrionaceae_NWS_MAG_00017__testmultiplegenomes.RAST.CDS.2767.
- Pyruvate + UTP => H+ + UDP + Phosphoenolpyruvate in the cytosol. UTP pyruvate 2 O phosphotransferase (EC 2.7.1.40), encoded by Vibrionaceae_NWS_MAG_00017__testmultiplegenomes.RAST.CDS.1587.
- H2O + 3-Phospho-D-glyceroyl phosphate => H+ + Phosphate + 3-Phospho-D-glycerate in the cytosol. 3 Phospho D glyceroyl phosphate phosphohydrolase (EC 3.6.1.7), encoded by Vibrionaceae_NWS_MAG_00017__testmultiplegenomes.RAST.CDS.1866 or Vibrionaceae_NWS_MAG_00017__testmultiplegenomes.RAST.CDS.1292 or Vibrionaceae_NWS_MAG_00017__testmultiplegenomes.RAST.CDS.2437.
- NAD+ + Dihydrolipoamide <=> H+ + NADH + Lipoamide in the cytosol. Dihydrolipoamide NAD plus oxidoreductase (EC 1.8.1.4), encoded by Vibrionaceae_NWS_MAG_00017__testmultiplegenomes.RAST.CDS.3001.
- NAD+ + 3-Hydroxy-2-methylpropanoate <=> H+ + NADH + 2-Methyl-3-oxopropanoate in the cytosol. 3 Hydroxy 2 methylpropanoate NAD plus oxidoreductase (EC 1.1.1.31), encoded by Vibrionaceae_NWS_MAG_00017__testmultiplegenomes.RAST.CDS.2508 or Vibrionaceae_NWS_MAG_00017__testmultiplegenomes.RAST.CDS.2009.
- O-Succinylbenzoyl-CoA => CoA + 1,4-Dihydroxy-2-naphthoate in the cytosol. O Succinylbenzoyl CoA 1 4 dihydroxy 2 naphthoate lyase (EC 4.1.3.36), encoded by Vibrionaceae_NWS_MAG_00017__testmultiplegenomes.RAST.CDS.2696.
- Hydroxy ethyl Thiamin diphosphate + 2-Oxobutanoate <=> Thiamine diphosphate + (S)-2-Aceto-2-hydroxybutanoate in the cytosol. S 2 Aceto 2 hydroxybutanoate pyruvate lyase carboxylating (EC 2.2.1.6), encoded by Vibrionaceae_NWS_MAG_00017__testmultiplegenomes.RAST.CDS.1013 and Vibrionaceae_NWS_MAG_00017__testmultiplegenomes.RAST.CDS.1012.
- 40.1102 ATP + 35.5403 H2O + 0.00280616 Thiamine diphosphate + 0.00280616 Riboflavin + 0.00280616 NAD+ + 0.00280616 Fe2+ + 0.00280616 Iron (Fe3+) + 0.00280616 NADP+ + 0.219088 L-Glutamate + 0.219088 L-Glutamine + 0.00280616 Reduced glutathione + 0.00280616 CoA + 0.0908319 UTP + 0.00280616 FMN + 0.00280616 FAD + 0.00280616 Pyridoxal 5'-phosphate + 0.127801 L-Methionine + 0.00280616 S-Adenosyl-L-methionine + 0.179456 L-Serine + 0.427934 L-Alanine + 0.00280616 Protoheme + 0.135407 GTP + 0.200831 L-Aspartate + 0.50987 Glycine + 0.00280616 UDP-N-acetyl-D-glucosamine + 0.285438 L-Lysine + 0.200831 L-Asparagine + 0.0841036 CTP + 0.00280616 Sulfate + 0.246697 L-Arginine + 0.00280616 Putrescine + 0.0472019 L-Tryptophan + 0.154519 L-Phenylalanine + 0.120677 L-Tyrosine + 0.0761465 L-Cysteine + 0.00280616 5,6,7,8-Tetrahydrofolate + 0.00280616 10-Formyltetrahydrofolate + 0.00280616 5-Methyltetrahydrofolate + 0.211073 L-Threonine + 0.00280616 Biotin + 0.375389 L-Leucine + 0.0187458 DATP + 0.0792636 L-Histidine + 0.352233 L-Valine + 0.184355 L-Proline + 0.00280616 Adenosylcobalamin + 0.0132983 DGTP + 0.00280616 Spermidine + 0.0187458 DTTP + 0.241799 L-Isoleucine + 0.0132983 DCTP + 0.00280616 Siroheme + 0.0250106 Undecaprenyl diphosphate + 0.00280616 Zinc + 0.00280616 Potassium + 0.00280616 ACP + 0.00280616 Calcium + 0.00280616 Copper + 0.00280616 Magnesium + 0.00280616 Manganese + 0.0311453 Phosphatidylethanolamine (dioctadecanoyl, n-C18:0) + 0.0311453 Phosphatidylglycerol (dioctadecanoyl, n-C18:0) + 0.00280616 Chloride + 0.00280616 Co2+ + 0.00280616 Ubiquinone-8 + 0.00280616 Menaquinone 8 + 0.00280616 2-Demethylmenaquinone 8 + 0.0250106 Core oligosaccharide lipid A + 0.0250106 PGP + 0.0311453 Cardiolipin (tetraoctadecanoyl, n-C18:0) + proteinsynth + dnarep + rnatrans => 40 H+ + 40 ADP + 39.9972 Phosphate + Biomass: total + 0.484606 Diphosphate + 0.00280616 5,6-Dimethylbenzimidazole + 0.00280616 Cobinamide + 0.00280616 Apoprotein + 0.0250106 PGPm1 in the cytosol. GramNegativeBiomass auto biomass, no gene assigned.
- Undecaprenyl-diphospho-N-acetylmuramoyl-(N-acetylglucosamine)-L-ala-D-glu-meso-2,6-diaminopimeloyl-D-ala-D-ala + PGPm1 <=> Undecaprenyl diphosphate + PGP in the cytosol. Peptidoglycan subunit synthesis, encoded by Vibrionaceae_NWS_MAG_00017__testmultiplegenomes.RAST.CDS.2780 or Vibrionaceae_NWS_MAG_00017__testmultiplegenomes.RAST.CDS.1219.
- ATP + H2O + Selenomethionine => H+ + Phosphate + Diphosphate + Se-Adenosylselenomethionine in the cytosol. ATP L selenomethione S adenosyltransferase (EC 2.5.1.6), encoded by Vibrionaceae_NWS_MAG_00017__testmultiplegenomes.RAST.CDS.504.
- 2 O2 + NADH + 2 Nitric oxide => H+ + NAD+ + 2 Nitrate in the cytosol. nitric oxide NADPH2 oxygen oxidoreductase (EC 1.14.12.17), encoded by Vibrionaceae_NWS_MAG_00017__testmultiplegenomes.RAST.CDS.102 or Vibrionaceae_NWS_MAG_00017__testmultiplegenomes.RAST.CDS.2310.
- 2 O2 + NADPH + 2 Nitric oxide => H+ + NADP+ + 2 Nitrate in the cytosol. nitric oxide NADPH2 oxygen oxidoreductase (EC 1.14.12.17), encoded by Vibrionaceae_NWS_MAG_00017__testmultiplegenomes.RAST.CDS.2310 or Vibrionaceae_NWS_MAG_00017__testmultiplegenomes.RAST.CDS.102.
- H2O + 5-Hydroxyisourate => H+ + CO2 + alltn_R in the cytosol. R06063, encoded by unknown gene.
- H2O + 5-Hydroxyisourate => H+ + CO2 + Allantoin in the cytosol. R06064, encoded by unknown gene.
- ATP + CoA + Fatty acid (Iso-C14:0) => Diphosphate + AMP + itdcoa in the cytosol. FACOAL140ISO (EC 6.2.1.3), encoded by Vibrionaceae_NWS_MAG_00017__testmultiplegenomes.RAST.CDS.1790 or Vibrionaceae_NWS_MAG_00017__testmultiplegenomes.RAST.CDS.3222 or Vibrionaceae_NWS_MAG_00017__testmultiplegenomes.RAST.CDS.1011.
- Glycerol 3-phosphate + itdcoa => CoA + 1itdecg3p in the cytosol. isotetradecanoyl glycerol 3 phosphate O acyltransferase (EC 2.3.1.15), encoded by Vibrionaceae_NWS_MAG_00017__testmultiplegenomes.RAST.CDS.2096.
- ATP + CoA + Fatty acid (Anteiso-C15:0) => Diphosphate + AMP + aipdcoa in the cytosol. FACOAL150anteiso (EC 6.2.1.3), encoded by Vibrionaceae_NWS_MAG_00017__testmultiplegenomes.RAST.CDS.3222 or Vibrionaceae_NWS_MAG_00017__testmultiplegenomes.RAST.CDS.1790 or Vibrionaceae_NWS_MAG_00017__testmultiplegenomes.RAST.CDS.1011.
- Glycerol 3-phosphate + aipdcoa => CoA + 1aipdecg3p in the cytosol. anteisopentadecanoyl glycerol 3 phosphate O acyltransferase (EC 2.3.1.15), encoded by Vibrionaceae_NWS_MAG_00017__testmultiplegenomes.RAST.CDS.2096.
- ATP + CoA + Fatty acid (Iso-C15:0) => Diphosphate + AMP + ipdcoa in the cytosol. FACOAL150ISO (EC 6.2.1.3), encoded by Vibrionaceae_NWS_MAG_00017__testmultiplegenomes.RAST.CDS.1011 or Vibrionaceae_NWS_MAG_00017__testmultiplegenomes.RAST.CDS.1790 or Vibrionaceae_NWS_MAG_00017__testmultiplegenomes.RAST.CDS.3222.
- Glycerol 3-phosphate + ipdcoa => CoA + 1ipdecg3p in the cytosol. isopentadecanoyl glycerol 3 phosphate O acyltransferase (EC 2.3.1.15), encoded by Vibrionaceae_NWS_MAG_00017__testmultiplegenomes.RAST.CDS.2096.
- ATP + CoA + Fatty acid (iso-C16:0) => Diphosphate + AMP + ihdcoa in the cytosol. FACOAL160ISO (EC 6.2.1.3), encoded by Vibrionaceae_NWS_MAG_00017__testmultiplegenomes.RAST.CDS.3222 or Vibrionaceae_NWS_MAG_00017__testmultiplegenomes.RAST.CDS.1790 or Vibrionaceae_NWS_MAG_00017__testmultiplegenomes.RAST.CDS.1011.
- Glycerol 3-phosphate + ihdcoa => CoA + 1ihdecg3p in the cytosol. isohexadecanoyl glycerol 3 phosphate O acyltransferase (EC 2.3.1.15), encoded by Vibrionaceae_NWS_MAG_00017__testmultiplegenomes.RAST.CDS.2096.
- ATP + CoA + Fatty acid (Anteiso-C17:0) => Diphosphate + AMP + aihpdcoa in the cytosol. FACOAL170anteiso (EC 6.2.1.3), encoded by Vibrionaceae_NWS_MAG_00017__testmultiplegenomes.RAST.CDS.1790 or Vibrionaceae_NWS_MAG_00017__testmultiplegenomes.RAST.CDS.3222 or Vibrionaceae_NWS_MAG_00017__testmultiplegenomes.RAST.CDS.1011.
- Glycerol 3-phosphate + aihpdcoa => CoA + 1aihpdecg3p in the cytosol. anteisoheptadecanoyl glycerol 3 phosphate O acyltransferase (EC 2.3.1.15), encoded by Vibrionaceae_NWS_MAG_00017__testmultiplegenomes.RAST.CDS.2096.
- ATP + CoA + Fatty acid (Iso-C17:0) => Diphosphate + AMP + ihpdcoa in the cytosol. FACOAL170ISO (EC 6.2.1.3), encoded by Vibrionaceae_NWS_MAG_00017__testmultiplegenomes.RAST.CDS.3222 or Vibrionaceae_NWS_MAG_00017__testmultiplegenomes.RAST.CDS.1790 or Vibrionaceae_NWS_MAG_00017__testmultiplegenomes.RAST.CDS.1011.
- Glycerol 3-phosphate + ihpdcoa => CoA + 1ihpdecg3p in the cytosol. isoheptadecanoyl glycerol 3 phosphate O acyltransferase (EC 2.3.1.15), encoded by Vibrionaceae_NWS_MAG_00017__testmultiplegenomes.RAST.CDS.2096.
- H+ + NADH + 2-C-methyl-D-erythritol 2,4-cyclodiphosphate => H2O + NAD+ + 1-hydroxy-2-methyl-2-(E)-butenyl 4-diphosphate in the cytosol. 2C methyl D erythritol 2 4 cyclodiphosphate dehydratase, encoded by unknown gene.
- 4-methyl-3-hydroxy-hexanoyl-ACP <=> H2O + 4mthex2eACP in the cytosol. 4 methyl 3 hydroxy hexanoyl ACP hydro lyase (EC 4.2.1.0), encoded by Vibrionaceae_NWS_MAG_00017__testmultiplegenomes.RAST.CDS.2711 or Vibrionaceae_NWS_MAG_00017__testmultiplegenomes.RAST.CDS.1029.
- 6m3hocACP <=> H2O + 6mtoct2eACP in the cytosol. 6 methyl 3 hydroxy octanoyl ACP hydro lyase (EC 4.2.1.0), encoded by Vibrionaceae_NWS_MAG_00017__testmultiplegenomes.RAST.CDS.1029.
- 8m3hdcaACP <=> H2O + 8mtdec2eACP in the cytosol. 8 methyl 3 hydroxy decanoyl ACP hydro lyase (EC 4.2.1.0), encoded by Vibrionaceae_NWS_MAG_00017__testmultiplegenomes.RAST.CDS.1029.
- 10m3hddcaACP <=> H2O + 10mtddec2eACP in the cytosol. 10 methyl 3 hydroxy dodecanoyl ACP hydro lyase (EC 4.2.1.0), encoded by Vibrionaceae_NWS_MAG_00017__testmultiplegenomes.RAST.CDS.2711 or Vibrionaceae_NWS_MAG_00017__testmultiplegenomes.RAST.CDS.1029.
- 12m3hmyrsACP <=> H2O + 12mtmrs2eACP in the cytosol. 12 methyl 3 hydroxy tetra decanoyl ACP hydro lyase (EC 4.2.1.0), encoded by Vibrionaceae_NWS_MAG_00017__testmultiplegenomes.RAST.CDS.1029.
- 14m3hpalmACP <=> H2O + 14mtpalm2eACP in the cytosol. 14 methyl 3 hydroxy hexa decanoyl ACP hydro lyase (EC 4.2.1.0), encoded by Vibrionaceae_NWS_MAG_00017__testmultiplegenomes.RAST.CDS.2711 or Vibrionaceae_NWS_MAG_00017__testmultiplegenomes.RAST.CDS.1029.
- 5m3hhexACP <=> H2O + 5mthex2eACP in the cytosol. 5 methyl 3 hydroxy hexanoyl ACP hydro lyase (EC 4.2.1.0), encoded by Vibrionaceae_NWS_MAG_00017__testmultiplegenomes.RAST.CDS.2711 or Vibrionaceae_NWS_MAG_00017__testmultiplegenomes.RAST.CDS.1029.
- 7m3hocACP <=> H2O + 7mtoct2eACP in the cytosol. 7 methyl 3 hydroxy octanoyl ACP hydro lyase (EC 4.2.1.0), encoded by Vibrionaceae_NWS_MAG_00017__testmultiplegenomes.RAST.CDS.2711 or Vibrionaceae_NWS_MAG_00017__testmultiplegenomes.RAST.CDS.1029.
- 9m3hdcaACP <=> H2O + 9mtdec2eACP in the cytosol. 9 methyl 3 hydroxy decanoyl ACP hydro lyase (EC 4.2.1.0), encoded by Vibrionaceae_NWS_MAG_00017__testmultiplegenomes.RAST.CDS.1029.
- 11m3hddcaACP <=> H2O + 11mtddec2eACP in the cytosol. 11 methyl 3 hydroxy dodecanoyl ACP hydro lyase (EC 4.2.1.0), encoded by Vibrionaceae_NWS_MAG_00017__testmultiplegenomes.RAST.CDS.1029 or Vibrionaceae_NWS_MAG_00017__testmultiplegenomes.RAST.CDS.2711.
- 13m3hmyrsACP <=> H2O + 13mtmrs2eACP in the cytosol. 13 methyl 3 hydroxy tetra decanoyl ACP hydro lyase (EC 4.2.1.0), encoded by Vibrionaceae_NWS_MAG_00017__testmultiplegenomes.RAST.CDS.1029.
- 15m3hpalmACP <=> H2O + 15mtpalm2eACP in the cytosol. 15 methyl 3 hydroxy hexa decanoyl ACP hydro lyase (EC 4.2.1.0), encoded by Vibrionaceae_NWS_MAG_00017__testmultiplegenomes.RAST.CDS.1029 or Vibrionaceae_NWS_MAG_00017__testmultiplegenomes.RAST.CDS.2711.
- CoA + Myristoyl-ACP (n-C14:0ACP) <=> Tetradecanoyl-CoA (n-C14:0CoA) + ACP in the cytosol. Acyl carrier protein acetyltransferase, encoded by Vibrionaceae_NWS_MAG_00017__testmultiplegenomes.RAST.CDS.2894.
- H+ + CoA + Octadecanoyl-ACP (n-C18:0ACP) <=> ACP + Stearoyl-CoA (n-C18:0CoA) in the cytosol. stearyl ACP acyl carrier protein transferase (EC 2.3.1.3), encoded by Vibrionaceae_NWS_MAG_00017__testmultiplegenomes.RAST.CDS.2894.
- ATP + ACP + Tetradecenoate (n-C14:1) => 2 H+ + Diphosphate + AMP + Cis-tetradec-7-enoyl-[acyl-carrier protein] (n-C14:1) in the cytosol. acyl acyl carrier protein synthetase n C14 1 (EC 6.2.1.20), encoded by Vibrionaceae_NWS_MAG_00017__testmultiplegenomes.RAST.CDS.2896.
- 2 H+ + Glycerol 3-phosphate + Cis-tetradec-7-enoyl-[acyl-carrier protein] (n-C14:1) => ACP + 1-tetradec-7-enoyl-sn-glycerol 3-phosphate in the cytosol. glycerol 3 phosphate acyltransferase C14 1 (EC 2.3.1.15), encoded by Vibrionaceae_NWS_MAG_00017__testmultiplegenomes.RAST.CDS.2096 or Vibrionaceae_NWS_MAG_00017__testmultiplegenomes.RAST.CDS.2896.
- H2O + 1-tetradec-7-enoyl-sn-glycerol 3-phosphate => 2 H+ + Glycerol 3-phosphate + Tetradecenoate (n-C14:1) in the cytosol. Lysophospholipase L1 2 acylglycerophosphotidate n C14 1 periplasm (EC 3.1.1.5), encoded by Vibrionaceae_NWS_MAG_00017__testmultiplegenomes.RAST.CDS.2068 or Vibrionaceae_NWS_MAG_00017__testmultiplegenomes.RAST.CDS.1002.
- Glycerol 3-phosphate + Dodecanoyl-ACP (n-C12:0ACP) => ACP + 1-dodecanoyl-sn-glycerol 3-phosphate in the cytosol. glycerol 3 phosphate acyltransferase C12 0 (EC 2.3.1.15), encoded by Vibrionaceae_NWS_MAG_00017__testmultiplegenomes.RAST.CDS.2096 or Vibrionaceae_NWS_MAG_00017__testmultiplegenomes.RAST.CDS.2896.
- H2O + 1-dodecanoyl-sn-glycerol 3-phosphate <=> H+ + Glycerol 3-phosphate + Dodecanoate (n-C12:0) in the cytosol. Lysophospholipase L1 2 acylglycerophosphotidate n C12 0 periplasm (EC 3.1.1.5), encoded by Vibrionaceae_NWS_MAG_00017__testmultiplegenomes.RAST.CDS.1002 or Vibrionaceae_NWS_MAG_00017__testmultiplegenomes.RAST.CDS.2068.
- ATP + ACP + Dodecanoate (n-C12:0) => H+ + Diphosphate + AMP + Dodecanoyl-ACP (n-C12:0ACP) in the cytosol. laurate acyl carrier protein ligase (EC 6.2.1.20), encoded by Vibrionaceae_NWS_MAG_00017__testmultiplegenomes.RAST.CDS.2896 or Vibrionaceae_NWS_MAG_00017__testmultiplegenomes.RAST.CDS.2693.
- H2O + 1-Acyl-sn-glycero-3-phosphoethanolamine (n-C12:0) <=> H+ + Sn-Glycero-3-phosphoethanolamine + Dodecanoate (n-C12:0) in the cytosol. Lysophospholipase L1 2 acylglycerophosphoethanolamine n C12 0 periplasm (EC 3.1.1.5), encoded by Vibrionaceae_NWS_MAG_00017__testmultiplegenomes.RAST.CDS.2068 or Vibrionaceae_NWS_MAG_00017__testmultiplegenomes.RAST.CDS.1002.
- H2O + 1-Acyl-sn-glycero-3-phosphoglycerol (n-C12:0) <=> H+ + Dodecanoate (n-C12:0) + Glycerophosphoglycerol in the cytosol. Lysophospholipase L1 2 acylglycerophosphoglycerol n C12 0 periplasm (EC 3.1.1.5), encoded by Vibrionaceae_NWS_MAG_00017__testmultiplegenomes.RAST.CDS.1002 or Vibrionaceae_NWS_MAG_00017__testmultiplegenomes.RAST.CDS.2068.
- H2O + 2-dodecanoyl-sn-glycerol 3-phosphate <=> 2 H+ + Glycerol 3-phosphate + Dodecanoate (n-C12:0) in the cytosol. Lysophospholipase L2 2 acylglycerophosphotidate n C12 0 (EC 3.1.1.5), encoded by Vibrionaceae_NWS_MAG_00017__testmultiplegenomes.RAST.CDS.2068 or Vibrionaceae_NWS_MAG_00017__testmultiplegenomes.RAST.CDS.1002.
- H2O + 2-Acyl-sn-glycero-3-phosphoethanolamine (n-C12:0) <=> H+ + Sn-Glycero-3-phosphoethanolamine + Dodecanoate (n-C12:0) in the cytosol. Lysophospholipase L2 2 acylglycerophosphoethanolamine n C12 0 (EC 3.1.1.5), encoded by Vibrionaceae_NWS_MAG_00017__testmultiplegenomes.RAST.CDS.2068 or Vibrionaceae_NWS_MAG_00017__testmultiplegenomes.RAST.CDS.1002.
- H2O + 2-Acyl-sn-glycero-3-phosphoglycerol (n-C12:0) <=> H+ + Dodecanoate (n-C12:0) + Glycerophosphoglycerol in the cytosol. Lysophospholipase L2 2 acylglycerophosphoglycerol n C12 0 (EC 3.1.1.5), encoded by Vibrionaceae_NWS_MAG_00017__testmultiplegenomes.RAST.CDS.1002 or Vibrionaceae_NWS_MAG_00017__testmultiplegenomes.RAST.CDS.2068.
- H2O + Glycerophosphoglycerol => H+ + Glycerol 3-phosphate + Glycerol in the cytosol. Glycerophosphodiester phosphodiesterase (EC 3.1.4.46), encoded by Vibrionaceae_NWS_MAG_00017__testmultiplegenomes.RAST.CDS.2055.
- Glycerol 3-phosphate + Myristoyl-ACP (n-C14:0ACP) => ACP + 1-tetradecanoyl-sn-glycerol 3-phosphate in the cytosol. glycerol 3 phosphate acyltransferase C14 0 (EC 2.3.1.15), encoded by Vibrionaceae_NWS_MAG_00017__testmultiplegenomes.RAST.CDS.2096.
- H+ + Myristoyl-ACP (n-C14:0ACP) + 1-tetradecanoyl-sn-glycerol 3-phosphate => ACP + 1,2-ditetradecanoyl-sn-glycerol 3-phosphate in the cytosol. 1 tetradecanoyl sn glycerol 3 phosphate O acyltransferase n C14 0 (EC 2.3.1.51), encoded by Vibrionaceae_NWS_MAG_00017__testmultiplegenomes.RAST.CDS.1687.
- ATP + Hexadecanoate (n-C16:0) + ACP => 2 H+ + Diphosphate + AMP + Palmitoyl-ACP (n-C16:0ACP) in the cytosol. palmitate acyl carrier protein ligase (EC 6.2.1.20), encoded by Vibrionaceae_NWS_MAG_00017__testmultiplegenomes.RAST.CDS.2693.
- Palmitoyl-ACP (n-C16:0ACP) + Malonyl-[acyl-carrier protein] => CO2 + ACP + 3ooctdecACP in the cytosol. 3 Oxooctodecanoyl ACP malonyl acyl carrier protein C acyltransferase decarboxylating (EC 2.3.1.0), encoded by Vibrionaceae_NWS_MAG_00017__testmultiplegenomes.RAST.CDS.1850 or (Vibrionaceae_NWS_MAG_00017__testmultiplegenomes.RAST.CDS.2132 or Vibrionaceae_NWS_MAG_00017__testmultiplegenomes.RAST.CDS.2897).
- H+ + NADPH + 3ooctdecACP <=> NADP+ + 3hoctdecACP in the cytosol. 3 Hydroxyoctodecanoyl ACP NADP plus oxidoreductase (EC 1.1.1.0), encoded by Vibrionaceae_NWS_MAG_00017__testmultiplegenomes.RAST.CDS.2895.
- 3hoctdecACP <=> H2O + Trans-octadec-2-enoyl-[acyl-carrier protein] in the cytosol. trans Octodec 2 enoyl ACP hydro lyase (EC 4.2.1.0), encoded by Vibrionaceae_NWS_MAG_00017__testmultiplegenomes.RAST.CDS.2711.
- (R)-3-Hydroxyoctadecanoyl-[acyl-carrier protein] <=> H2O + Trans-octadec-2-enoyl-[acyl-carrier protein] in the cytosol. 3 hydroxyacyl acyl carrier protein dehydratase n C18 0 (EC 4.2.1.61), encoded by Vibrionaceae_NWS_MAG_00017__testmultiplegenomes.RAST.CDS.2711.
- ATP + ACP + Hexadecenoate (n-C16:1) => 2 H+ + Diphosphate + AMP + Cis-hexadec-9-enoyl-[acyl-carrier protein] (n-C16:1) in the cytosol. acyl acyl carrier protein synthetase n C16 1 (EC 6.2.1.20), encoded by Vibrionaceae_NWS_MAG_00017__testmultiplegenomes.RAST.CDS.2693 or Vibrionaceae_NWS_MAG_00017__testmultiplegenomes.RAST.CDS.2896.
- 2 H+ + Glycerol 3-phosphate + Cis-hexadec-9-enoyl-[acyl-carrier protein] (n-C16:1) => ACP + 1-hexadec-9-enoyl-sn-glycerol 3-phosphate in the cytosol. glycerol 3 phosphate acyltransferase C16 1 (EC 2.3.1.15), encoded by Vibrionaceae_NWS_MAG_00017__testmultiplegenomes.RAST.CDS.2096.
- H2O + 1-hexadec-9-enoyl-sn-glycerol 3-phosphate <=> 2 H+ + Glycerol 3-phosphate + Hexadecenoate (n-C16:1) in the cytosol. Lysophospholipase L1 2 acylglycerophosphotidate n C16 1 periplasm (EC 3.1.1.5), encoded by Vibrionaceae_NWS_MAG_00017__testmultiplegenomes.RAST.CDS.2068 or Vibrionaceae_NWS_MAG_00017__testmultiplegenomes.RAST.CDS.1002.
- 2 H+ + Glycerol 3-phosphate + Palmitoyl-ACP (n-C16:0ACP) => ACP + 1-hexadecanoyl-sn-glycerol 3-phosphate in the cytosol. glycerol 3 phosphate acyltransferase C16 0 (EC 2.3.1.15), encoded by Vibrionaceae_NWS_MAG_00017__testmultiplegenomes.RAST.CDS.2096 or Vibrionaceae_NWS_MAG_00017__testmultiplegenomes.RAST.CDS.2896.
- H2O + 1-hexadecanoyl-sn-glycerol 3-phosphate <=> 2 H+ + Glycerol 3-phosphate + Hexadecanoate (n-C16:0) in the cytosol. Lysophospholipase L1 2 acylglycerophosphotidate n C16 0 periplasm (EC 3.1.1.5), encoded by Vibrionaceae_NWS_MAG_00017__testmultiplegenomes.RAST.CDS.1002 or Vibrionaceae_NWS_MAG_00017__testmultiplegenomes.RAST.CDS.2068.
- H+ + Glycerol 3-phosphate + Octadecanoyl-ACP (n-C18:0ACP) => ACP + 1-octadecanoyl-sn-glycerol 3-phosphate in the cytosol. glycerol 3 phosphate acyltransferase C18 0 (EC 2.3.1.15), encoded by Vibrionaceae_NWS_MAG_00017__testmultiplegenomes.RAST.CDS.2096.
- H2O + 1-octadecanoyl-sn-glycerol 3-phosphate <=> H+ + Glycerol 3-phosphate + Octadecanoate (n-C18:0) in the cytosol. Lysophospholipase L1 2 acylglycerophosphotidate n C18 0 periplasm (EC 3.1.1.5), encoded by Vibrionaceae_NWS_MAG_00017__testmultiplegenomes.RAST.CDS.2068 or Vibrionaceae_NWS_MAG_00017__testmultiplegenomes.RAST.CDS.1002.
- 2 H+ + Glycerol 3-phosphate + Cis-octadec-11-enoyl-[acyl-carrier protein] (n-C18:1) => ACP + 1-octadec-11-enoyl-sn-glycerol 3-phosphate in the cytosol. glycerol 3 phosphate acyltransferase C18 1 (EC 2.3.1.15), encoded by Vibrionaceae_NWS_MAG_00017__testmultiplegenomes.RAST.CDS.2096.
- H+ + 1-octadec-11-enoyl-sn-glycerol 3-phosphate + Cis-octadec-11-enoyl-[acyl-carrier protein] (n-C18:1) => ACP + 1,2-dioctadec-11-enoyl-sn-glycerol 3-phosphate in the cytosol. 1 octadec 7 enoyl sn glycerol 3 phosphate O acyltransferase n C18 1 (EC 2.3.1.51), encoded by Vibrionaceae_NWS_MAG_00017__testmultiplegenomes.RAST.CDS.1687.
- ATP + ACP + Octanoate (n-C8:0) => H+ + Diphosphate + AMP + Octanoyl-ACP (n-C8:0ACP) in the cytosol. RXN 5741c (EC 6.2.1.20, 6.2.1.47), encoded by Vibrionaceae_NWS_MAG_00017__testmultiplegenomes.RAST.CDS.2693.
- ATP + 1,2-Diacyl-sn-glycerol (dioctadec-11-enoyl, n-C18:1) <=> ADP + 1,2-dioctadec-11-enoyl-sn-glycerol 3-phosphate in the cytosol. diacylglycerol kinase n C18 1 (EC 2.7.1.107), encoded by Vibrionaceae_NWS_MAG_00017__testmultiplegenomes.RAST.CDS.1861.
- CTP + 1,2-dioctadec-11-enoyl-sn-glycerol 3-phosphate => H+ + Diphosphate + CDP-1,2-dioctadec-11-enoylglycerol in the cytosol. CDP diacylglycerol synthetase n C18 1 (EC 2.7.7.41), encoded by Vibrionaceae_NWS_MAG_00017__testmultiplegenomes.RAST.CDS.2113.
- Glycerol 3-phosphate + CDP-1,2-dioctadec-11-enoylglycerol <=> CMP + Phosphatidylglycerophosphate (dioctadec-11-enoyl, n-C18:1) in the cytosol. Phosphatidylglycerol synthase n C18 1 (EC 2.7.8.5), encoded by Vibrionaceae_NWS_MAG_00017__testmultiplegenomes.RAST.CDS.2279.
- H2O + Phosphatidylglycerophosphate (dioctadec-11-enoyl, n-C18:1) => H+ + Phosphate + Phosphatidylglycerol (dioctadec-11-enoyl, n-C18:1) in the cytosol. phosphatidylglycerol phosphate phosphatase periplasm n C18 1 (EC 3.1.3.27), encoded by Vibrionaceae_NWS_MAG_00017__testmultiplegenomes.RAST.CDS.1604 or Vibrionaceae_NWS_MAG_00017__testmultiplegenomes.RAST.CDS.1761.
- L-Serine + CDP-1,2-dioctadec-11-enoylglycerol => 2 H+ + CMP + Phosphatidylserine (dioctadec-11-enoyl, n-C18:1) in the cytosol. Phosphatidylserine syntase n C18 1 (EC 2.7.8.8), encoded by Vibrionaceae_NWS_MAG_00017__testmultiplegenomes.RAST.CDS.2300.
- 2 H+ + Phosphatidylserine (dioctadec-11-enoyl, n-C18:1) => CO2 + Phosphatidylethanolamine (dioctadec-11-enoyl, n-C18:1) in the cytosol. Phosphatidylserine decarboxylase n C18 1 (EC 4.1.1.65), encoded by Vibrionaceae_NWS_MAG_00017__testmultiplegenomes.RAST.CDS.2212 or Vibrionaceae_NWS_MAG_00017__testmultiplegenomes.RAST.CDS.1331.
- H2O + 1-octadec-11-enoyl-sn-glycerol 3-phosphate <=> 2 H+ + Glycerol 3-phosphate + Octadecenoate (n-C18:1) in the cytosol. Lysophospholipase L1 2 acylglycerophosphotidate n C18 1 periplasm (EC 3.1.1.5), encoded by Vibrionaceae_NWS_MAG_00017__testmultiplegenomes.RAST.CDS.2068 or Vibrionaceae_NWS_MAG_00017__testmultiplegenomes.RAST.CDS.1002.
- H2O + Glycerophosphoserine <=> H+ + L-Serine + Glycerol 3-phosphate in the cytosol. Glycerophosphodiester phosphodiesterase Glycerophosphoserine (EC 3.1.4.46), encoded by Vibrionaceae_NWS_MAG_00017__testmultiplegenomes.RAST.CDS.2055.
- H2O + 1-tetradecanoyl-sn-glycerol 3-phosphate <=> H+ + Glycerol 3-phosphate + Tetradecanoate (n-C14:0) in the cytosol. Lysophospholipase L1 2 acylglycerophosphotidate n C14 0 periplasm (EC 3.1.1.5), encoded by Vibrionaceae_NWS_MAG_00017__testmultiplegenomes.RAST.CDS.2068 or Vibrionaceae_NWS_MAG_00017__testmultiplegenomes.RAST.CDS.1002.
- H2O + 2-tetradecanoyl-sn-glycerol 3-phosphate <=> 2 H+ + Glycerol 3-phosphate + Tetradecanoate (n-C14:0) in the cytosol. Lysophospholipase L2 2 acylglycerophosphotidate n C14 0 (EC 3.1.1.5), encoded by Vibrionaceae_NWS_MAG_00017__testmultiplegenomes.RAST.CDS.1002 or Vibrionaceae_NWS_MAG_00017__testmultiplegenomes.RAST.CDS.2068.
- H2O + 2-hexadecanoyl-sn-glycerol 3-phosphate <=> 2 H+ + Glycerol 3-phosphate + Hexadecanoate (n-C16:0) in the cytosol. Lysophospholipase L2 2 acylglycerophosphotidate n C16 0 (EC 3.1.1.5), encoded by Vibrionaceae_NWS_MAG_00017__testmultiplegenomes.RAST.CDS.2068 or Vibrionaceae_NWS_MAG_00017__testmultiplegenomes.RAST.CDS.1002.
- H2O + 2-hexadec-9-enoyl-sn-glycerol 3-phosphate <=> 2 H+ + Glycerol 3-phosphate + Hexadecenoate (n-C16:1) in the cytosol. Lysophospholipase L2 2 acylglycerophosphotidate n C16 1 (EC 3.1.1.5), encoded by Vibrionaceae_NWS_MAG_00017__testmultiplegenomes.RAST.CDS.1002 or Vibrionaceae_NWS_MAG_00017__testmultiplegenomes.RAST.CDS.2068.
- H2O + 2-octadecanoyl-sn-glycerol 3-phosphate <=> 2 H+ + Glycerol 3-phosphate + Octadecanoate (n-C18:0) in the cytosol. Lysophospholipase L2 2 acylglycerophosphotidate n C18 0 (EC 3.1.1.5), encoded by Vibrionaceae_NWS_MAG_00017__testmultiplegenomes.RAST.CDS.2068 or Vibrionaceae_NWS_MAG_00017__testmultiplegenomes.RAST.CDS.1002.
- H2O + 2-octadec-11-enoyl-sn-glycerol 3-phosphate <=> 2 H+ + Glycerol 3-phosphate + Octadecenoate (n-C18:1) in the cytosol. Lysophospholipase L2 2 acylglycerophosphotidate n C18 1 (EC 3.1.1.5), encoded by Vibrionaceae_NWS_MAG_00017__testmultiplegenomes.RAST.CDS.2068 or Vibrionaceae_NWS_MAG_00017__testmultiplegenomes.RAST.CDS.1002.
- Glycerol 3-phosphate + CDP-1,2-didodecanoylglycerol <=> CMP + Phosphatidylglycerophosphate (didodecanoyl, n-C12:0) in the cytosol. Phosphatidylglycerol synthase n C12 0 (EC 2.7.8.5), encoded by Vibrionaceae_NWS_MAG_00017__testmultiplegenomes.RAST.CDS.2279.
- H2O + Phosphatidylglycerophosphate (didodecanoyl, n-C12:0) => H+ + Phosphate + Phosphatidylglycerol (didodecanoyl, n-C12:0) in the cytosol. phosphatidylglycerol phosphate phosphatase periplasm n C14 0 (EC 3.1.3.27), encoded by Vibrionaceae_NWS_MAG_00017__testmultiplegenomes.RAST.CDS.1604 or Vibrionaceae_NWS_MAG_00017__testmultiplegenomes.RAST.CDS.1761.
- Glycerol 3-phosphate + CDP-1,2-ditetradecanoylglycerol <=> CMP + Phosphatidylglycerophosphate (ditetradecanoyl, n-C14:0) in the cytosol. Phosphatidylglycerol synthase n C14 0 (EC 2.7.8.5), encoded by Vibrionaceae_NWS_MAG_00017__testmultiplegenomes.RAST.CDS.2279.
- H2O + Phosphatidylglycerophosphate (ditetradecanoyl, n-C14:0) => H+ + Phosphate + Phosphatidylglycerol (ditetradecanoyl, n-C14:0) in the cytosol. phosphatidylglycerol phosphate phosphatase periplasm n C14 0 (EC 3.1.3.27), encoded by Vibrionaceae_NWS_MAG_00017__testmultiplegenomes.RAST.CDS.1604 or Vibrionaceae_NWS_MAG_00017__testmultiplegenomes.RAST.CDS.1761.
- Glycerol 3-phosphate + CDP-1,2-ditetradec-7-enoylglycerol <=> CMP + Phosphatidylglycerophosphate (ditetradec-7-enoyl, n-C14:1) in the cytosol. Phosphatidylglycerol synthase n C14 1 (EC 2.7.8.5), encoded by Vibrionaceae_NWS_MAG_00017__testmultiplegenomes.RAST.CDS.2279.
- H2O + Phosphatidylglycerophosphate (ditetradec-7-enoyl, n-C14:1) => H+ + Phosphate + Phosphatidylglycerol (ditetradec-7-enoyl, n-C14:1) in the cytosol. phosphatidylglycerol phosphate phosphatase periplasm n C14 1 (EC 3.1.3.27), encoded by Vibrionaceae_NWS_MAG_00017__testmultiplegenomes.RAST.CDS.1604 or Vibrionaceae_NWS_MAG_00017__testmultiplegenomes.RAST.CDS.1761.
- Glycerol 3-phosphate + CDP-1,2-dihexadecanoylglycerol <=> CMP + Phosphatidylglycerophosphate (dihexadecanoyl, n-C16:0) in the cytosol. Phosphatidylglycerol synthase n C16 0 (EC 2.7.8.5), encoded by Vibrionaceae_NWS_MAG_00017__testmultiplegenomes.RAST.CDS.2279.
- H2O + Phosphatidylglycerophosphate (dihexadecanoyl, n-C16:0) => H+ + Phosphate + Phosphatidylglycerol (dihexadecanoyl, n-C16:0) in the cytosol. phosphatidylglycerol phosphate phosphatase periplasm n C16 0 (EC 3.1.3.27), encoded by Vibrionaceae_NWS_MAG_00017__testmultiplegenomes.RAST.CDS.1604 or Vibrionaceae_NWS_MAG_00017__testmultiplegenomes.RAST.CDS.1761.
- Phosphatidylglycerol (dihexadecanoyl, n-C16:0) + alipp <=> H+ + 2-Acyl-sn-glycero-3-phosphoglycerol (n-C16:0) + lipp in the cytosol. apolipoprotein N acyltransferase phosphatidylglycerol periplasm, encoded by Vibrionaceae_NWS_MAG_00017__testmultiplegenomes.RAST.CDS.573.
- ATP + Hexadecanoate (n-C16:0) + 2-Acyl-sn-glycero-3-phosphoglycerol (n-C16:0) => H+ + Diphosphate + AMP + Phosphatidylglycerol (dihexadecanoyl, n-C16:0) in the cytosol. 2 acyl glycerophospho glycerol acyltransferase n C16 0 (EC 2.3.1.40), encoded by Vibrionaceae_NWS_MAG_00017__testmultiplegenomes.RAST.CDS.2693.
- H2O + 2-Acyl-sn-glycero-3-phosphoglycerol (n-C16:0) <=> H+ + Hexadecanoate (n-C16:0) + Glycerophosphoglycerol in the cytosol. Lysophospholipase L2 2 acylglycerophosphoglycerol n C16 0 (EC 3.1.1.5), encoded by Vibrionaceae_NWS_MAG_00017__testmultiplegenomes.RAST.CDS.1002 or Vibrionaceae_NWS_MAG_00017__testmultiplegenomes.RAST.CDS.2068.